Pathway: Biosynthesis of secondary metabolites - Leptolyngbya sp. IPPAS B-1204 (part 1 of 2)
KEGG pathway lepi01110
Organism: Leptolyngbya sp. IPPAS B-1204 (Prokaryotes > Bacteria > Cyanobacteriota > Leptolyngbya)
Projected from a reference pathway through KEGG orthologs, so not all of it need apply to this organism.
Only part of this genome's gene assignments is listed here.
Class: Pathway map

Valine/isoleucine biosynthesis, pyruvate => valine / 2-oxobutanoate => isoleucine (module M00019, complete in this genome)
1. Pyruvate <=> (S)-2-Acetolactate. (S)-2-Acetolactate + CO2 <=> 2 Pyruvate (R00226, EC 2.2.1.6). Catalysed by acetolactate synthase I/II/III large subunit: ilvB (EDM05_68085); acetolactate synthase I/III small subunit: ilvN (EDM05_041890).
2. (S)-2-Acetolactate <=> 3-Hydroxy-3-methyl-2-oxobutanoic acid (R05071, EC 1.1.1.86). Catalysed by ketol-acid reductoisomerase: ilvC (EDM05_014600).
3. 3-Hydroxy-3-methyl-2-oxobutanoic acid <=> (R)-2,3-Dihydroxy-3-methylbutanoate. (R)-2,3-Dihydroxy-3-methylbutanoate + NADP+ <=> 3-Hydroxy-3-methyl-2-oxobutanoic acid + NADPH + H+ (R04440, EC 1.1.1.86). Catalysed by ketol-acid reductoisomerase: ilvC.
* Alternative to steps 2-3: (S)-2-Acetolactate => (R)-2,3-Dihydroxy-3-methylbutanoate. (R)-2,3-Dihydroxy-3-methylbutanoate + NADP+ <=> (S)-2-Acetolactate + NADPH + H+ (R04439, EC 1.1.1.86). Catalysed by ketol-acid reductoisomerase: ilvC.
4. (R)-2,3-Dihydroxy-3-methylbutanoate <=> 3-Methyl-2-oxobutanoic acid. (R)-2,3-Dihydroxy-3-methylbutanoate <=> 3-Methyl-2-oxobutanoic acid + H2O (R04441, EC 4.2.1.9). Catalysed by dihydroxy-acid dehydratase: ilvD (EDM05_007965).
5. 3-Methyl-2-oxobutanoic acid <=> L-Valine. Reaction R01214.
6. New starting compound: 2-Oxobutanoate <=> (S)-2-Aceto-2-hydroxybutanoate. Pyruvate + 2-Oxobutanoate <=> (S)-2-Aceto-2-hydroxybutanoate + CO2 (R08648, EC 2.2.1.6). Catalysed by acetolactate synthase I/II/III large subunit: ilvB; acetolactate synthase I/III small subunit: ilvN.
7. (S)-2-Aceto-2-hydroxybutanoate <=> (R)-3-Hydroxy-3-methyl-2-oxopentanoate (R05069, EC 1.1.1.86). Catalysed by ketol-acid reductoisomerase: ilvC.
8. (R)-3-Hydroxy-3-methyl-2-oxopentanoate <=> (R)-2,3-Dihydroxy-3-methylpentanoate. (R)-2,3-Dihydroxy-3-methylpentanoate + NADP+ <=> (R)-3-Hydroxy-3-methyl-2-oxopentanoate + NADPH + H+ (R05068, EC 1.1.1.86). Catalysed by ketol-acid reductoisomerase: ilvC.
9. (R)-2,3-Dihydroxy-3-methylpentanoate <=> (S)-3-Methyl-2-oxopentanoic acid. (R)-2,3-Dihydroxy-3-methylpentanoate <=> (S)-3-Methyl-2-oxopentanoic acid + H2O (R05070, EC 4.2.1.9). Catalysed by dihydroxy-acid dehydratase: ilvD.
10. (S)-3-Methyl-2-oxopentanoic acid <=> L-Isoleucine. Reaction R02199.

C10-C20 isoprenoid biosynthesis, bacteria (module M00364, complete in this genome)
1. Dimethylallyl diphosphate + Isopentenyl diphosphate <=> Geranyl diphosphate. Dimethylallyl diphosphate + Isopentenyl diphosphate <=> Diphosphate + Geranyl diphosphate (R01658, EC 2.5.1.1). Catalysed by geranylgeranyl diphosphate synthase, type II: crtE (EDM05_036910).
2. Geranyl diphosphate + Isopentenyl diphosphate <=> trans,trans-Farnesyl diphosphate. Geranyl diphosphate + Isopentenyl diphosphate <=> Diphosphate + trans,trans-Farnesyl diphosphate (R02003, EC 2.5.1.10). Catalysed by geranylgeranyl diphosphate synthase, type II: crtE.
3. trans,trans-Farnesyl diphosphate + Isopentenyl diphosphate <=> Geranylgeranyl diphosphate. trans,trans-Farnesyl diphosphate + Isopentenyl diphosphate <=> Diphosphate + Geranylgeranyl diphosphate (R02061, EC 2.5.1.29). Catalysed by geranylgeranyl diphosphate synthase, type II: crtE.

dTDP-L-Rha biosynthesis, Glc-1P => dTDP-L-Rha (module M00793, complete in this genome)
1. D-Glucose 1-phosphate <=> dTDP-glucose. Reaction R02328.
2. dTDP-glucose <=> dTDP-4-oxo-6-deoxy-D-glucose. dTDP-glucose <=> dTDP-4-oxo-6-deoxy-D-glucose + H2O (R06513, EC 4.2.1.46). Catalysed by dTDP-glucose 4,6-dehydratase: rfbB (EDM05_62210).
3. dTDP-4-oxo-6-deoxy-D-glucose <=> dTDP-4-dehydro-beta-L-rhamnose (R06514, EC 5.1.3.13). Catalysed by dTDP-4-dehydrorhamnose 3,5-epimerase: rfbC (EDM05_026350), rfbC (EDM05_045605).
4. dTDP-4-dehydro-beta-L-rhamnose <=> dTDP-L-rhamnose. Reaction R02777.

Lycopene biosynthesis, geranylgeranyl-PP => lycopene (module M00097, partly present)
1. Geranylgeranyl diphosphate <=> Prephytoene diphosphate. 2 Geranylgeranyl diphosphate <=> Diphosphate + Prephytoene diphosphate (R02065, EC 2.5.1.32). Catalysed by 15-cis-phytoene synthase: crtB (EDM05_68650).
2. Prephytoene diphosphate <=> 15-cis-Phytoene. Prephytoene diphosphate <=> Diphosphate + 15-cis-Phytoene (R04218, EC 2.5.1.32). Catalysed by 15-cis-phytoene synthase: crtB.
3. 15-cis-Phytoene <=> 15,9'-dicis-Phytofluene. 15-cis-Phytoene + Plastoquinone <=> 15,9'-dicis-Phytofluene + Plastoquinol (R09653, EC 1.3.5.5). Catalysed by 15-cis-phytoene desaturase: pds (EDM05_68645).
4. 15,9'-dicis-Phytofluene <=> 9,15,9'-tricis-zeta-Carotene. 15,9'-dicis-Phytofluene + Plastoquinone <=> 9,15,9'-tricis-zeta-Carotene + Plastoquinol (R09654, EC 1.3.5.5). Catalysed by 15-cis-phytoene desaturase: pds.
5. 9,15,9'-tricis-zeta-Carotene <=> 9,9'-dicis-zeta-Carotene. Reaction R09655.
6. 9,9'-dicis-zeta-Carotene <=> 7,9,9'-tricis-Neurosporene. 9,9'-dicis-zeta-Carotene + Quinone <=> 7,9,9'-tricis-Neurosporene + Hydroquinone (R09656, EC 1.3.5.6). Catalysed by zeta-carotene desaturase: zds (EDM05_66145).
7. 7,9,9'-tricis-Neurosporene <=> 7,9,7',9'-tetracis-Lycopene. 7,9,9'-tricis-Neurosporene + Quinone <=> 7,9,7',9'-tetracis-Lycopene + Hydroquinone (R09658, EC 1.3.5.6). Catalysed by zeta-carotene desaturase: zds.
8. 7,9,7',9'-tetracis-Lycopene <=> Lycopene (R07512, EC 5.2.1.13). Catalysed by prolycopene isomerase: crtH (EDM05_68420).
9. From the product of step 2: 15-cis-Phytoene <=> all-trans-Phytofluene. Reaction R09692.
10. all-trans-Phytofluene <=> all-trans-zeta-Carotene. all-trans-Phytofluene + Acceptor <=> all-trans-zeta-Carotene + Reduced acceptor (R04787, EC 1.3.5.5). Catalysed by 15-cis-phytoene desaturase: pds.
11. all-trans-zeta-Carotene <=> all-trans-Neurosporene. all-trans-zeta-Carotene + Reduced acceptor + Oxygen <=> all-trans-Neurosporene + 2 H2O + Acceptor (R04798, EC 1.3.5.6). Catalysed by zeta-carotene desaturase: zds.
12. all-trans-Neurosporene <=> Lycopene. all-trans-Neurosporene + Reduced acceptor + Oxygen <=> Lycopene + Acceptor + 2 H2O (R04800, EC 1.3.5.6). Catalysed by zeta-carotene desaturase: zds.

Histidine biosynthesis, PRPP => histidine (module M00026, partly present)
1. 5-Phospho-alpha-D-ribose 1-diphosphate <=> 1-(5-Phospho-D-ribosyl)-ATP. 1-(5-Phospho-D-ribosyl)-ATP + Diphosphate <=> ATP + 5-Phospho-alpha-D-ribose 1-diphosphate (R01071, EC 2.4.2.17). Catalysed by ATP phosphoribosyltransferase: hisG (EDM05_044015).
2. 1-(5-Phospho-D-ribosyl)-ATP <=> Phosphoribosyl-AMP. 1-(5-Phospho-D-ribosyl)-ATP + H2O <=> Phosphoribosyl-AMP + Diphosphate (R04035, EC 3.6.1.31). Catalysed by phosphoribosyl-AMP cyclohydrolase / phosphoribosyl-ATP pyrophosphohydrolase: hisIE (EDM05_62895).
3. Phosphoribosyl-AMP <=> 5-(5-Phospho-D-ribosylaminoformimino)-1-(5-phosphoribosyl)-imidazole-4-carboxamide. Phosphoribosyl-AMP + H2O <=> 5-(5-Phospho-D-ribosylaminoformimino)-1-(5-phosphoribosyl)-imidazole-4-carboxamide (R04037, EC 3.5.4.19). Catalysed by phosphoribosyl-AMP cyclohydrolase / phosphoribosyl-ATP pyrophosphohydrolase: hisIE.
4. 5-(5-Phospho-D-ribosylaminoformimino)-1-(5-phosphoribosyl)-imidazole-4-carboxamide <=> N-(5'-Phospho-D-1'-ribulosylformimino)-5-amino-1-(5''-phospho-D-ribosyl)-4-imidazolecarboxamide (R04640, EC 5.3.1.16). Catalysed by phosphoribosylformimino-5-aminoimidazole carboxamide ribotide isomerase: hisA (EDM05_035935).
5. N-(5'-Phospho-D-1'-ribulosylformimino)-5-amino-1-(5''-phospho-D-ribosyl)-4-imidazolecarboxamide <=> D-erythro-1-(Imidazol-4-yl)glycerol 3-phosphate. N-(5'-Phospho-D-1'-ribulosylformimino)-5-amino-1-(5''-phospho-D-ribosyl)-4-imidazolecarboxamide + L-Glutamine <=> D-erythro-1-(Imidazol-4-yl)glycerol 3-phosphate + 1-(5'-Phosphoribosyl)-5-amino-4-imidazolecarboxamide + L-Glutamate (R04558, EC 4.3.2.10). Catalysed by imidazole glycerol-phosphate synthase subunit HisF: hisF (EDM05_011095).
6. D-erythro-1-(Imidazol-4-yl)glycerol 3-phosphate <=> 3-(Imidazol-4-yl)-2-oxopropyl phosphate. Reaction R03457.
7. 3-(Imidazol-4-yl)-2-oxopropyl phosphate <=> L-Histidinol phosphate. L-Histidinol phosphate + 2-Oxoglutarate <=> 3-(Imidazol-4-yl)-2-oxopropyl phosphate + L-Glutamate (R03243, EC 2.6.1.9). Catalysed by histidinol-phosphate aminotransferase: hisC (EDM05_031100).
8. L-Histidinol phosphate <=> L-Histidinol. Reaction R03013.
9. L-Histidinol <=> L-Histidinal. L-Histidinol + NAD+ <=> L-Histidinal + NADH + H+ (R03012, EC 1.1.1.23). Catalysed by histidinol dehydrogenase: hisD (EDM05_044470).
10. L-Histidinal <=> L-Histidine. L-Histidinal + H2O + NAD+ <=> L-Histidine + NADH + H+ (R01163, EC 1.1.1.23). Catalysed by histidinol dehydrogenase: hisD.

Heme biosynthesis, plants and bacteria, glutamate => heme (module M00121, partly present)
1. L-Glutamate <=> L-Glutamyl-tRNA(Glu). tRNA(Glu) + L-Glutamate + ATP <=> L-Glutamyl-tRNA(Glu) + Diphosphate + AMP (R05578, EC 6.1.1.17). Catalysed by glutamyl-tRNA synthetase: gltX (EDM05_67770).
2. L-Glutamyl-tRNA(Glu) <=> (S)-4-Amino-5-oxopentanoate. Reaction R04109.
3. (S)-4-Amino-5-oxopentanoate <=> 5-Aminolevulinate. 5-Aminolevulinate <=> (S)-4-Amino-5-oxopentanoate (R02272, EC 5.4.3.8). Catalysed by glutamate-1-semialdehyde 2,1-aminomutase: hemL (EDM05_028935).
4. 5-Aminolevulinate <=> Porphobilinogen. 2 5-Aminolevulinate <=> Porphobilinogen + 2 H2O (R00036, EC 4.2.1.24). Catalysed by porphobilinogen synthase: hemB (EDM05_007865), hemB (EDM05_022820).
5. Porphobilinogen <=> Hydroxymethylbilane. 4 Porphobilinogen + H2O <=> Hydroxymethylbilane + 4 Ammonia (R00084, EC 2.5.1.61). Catalysed by hydroxymethylbilane synthase: hemC (EDM05_018510).
6. Hydroxymethylbilane <=> Uroporphyrinogen III. Reaction R03165.
7. Uroporphyrinogen III <=> Coproporphyrinogen III. Uroporphyrinogen III <=> Coproporphyrinogen III + 4 CO2 (R03197, EC 4.1.1.37). Catalysed by uroporphyrinogen decarboxylase: hemE (EDM05_024020).
8. Coproporphyrinogen III <=> Protoporphyrinogen IX. Coproporphyrinogen III + Oxygen <=> Protoporphyrinogen IX + 2 CO2 + 2 H2O (R03220, EC 1.3.3.3). Catalysed by coproporphyrinogen III oxidase: hemF (EDM05_047005).
9. Protoporphyrinogen IX => Protoporphyrin. Protoporphyrinogen IX + 3 Acceptor <=> Protoporphyrin + 3 Reduced acceptor (R12605, EC 1.3.99.-). Catalysed by protoporphyrinogen IX oxidase: hemJ (EDM05_036960).
10. Protoporphyrin <=> Heme. Reaction R00310.

Lysine biosynthesis, DAP aminotransferase pathway, aspartate => lysine (module M00527, partly present)
1. L-Aspartate <=> 4-Phospho-L-aspartate. ATP + L-Aspartate <=> ADP + 4-Phospho-L-aspartate (R00480, EC 2.7.2.4). Catalysed by aspartate kinase: EDM05_58840.
2. 4-Phospho-L-aspartate <=> L-Aspartate 4-semialdehyde. Reaction R02291.
3. L-Aspartate 4-semialdehyde <=> (2S,4S)-4-Hydroxy-2,3,4,5-tetrahydrodipicolinate. Reaction R10147.
4. (2S,4S)-4-Hydroxy-2,3,4,5-tetrahydrodipicolinate <=> 2,3,4,5-Tetrahydrodipicolinate. 2,3,4,5-Tetrahydrodipicolinate + NAD+ + H2O <=> (2S,4S)-4-Hydroxy-2,3,4,5-tetrahydrodipicolinate + NADH + H+ (R04198, EC 1.17.1.8). Catalysed by 4-hydroxy-tetrahydrodipicolinate reductase: dapB (EDM05_60280). Alternatively: 2,3,4,5-Tetrahydrodipicolinate + NADP+ + H2O <=> (2S,4S)-4-Hydroxy-2,3,4,5-tetrahydrodipicolinate + NADPH + H+ (R04199, EC 1.17.1.8). Catalysed by 4-hydroxy-tetrahydrodipicolinate reductase: dapB.
5. 2,3,4,5-Tetrahydrodipicolinate <=> LL-2,6-Diaminoheptanedioate. LL-2,6-Diaminoheptanedioate + 2-Oxoglutarate <=> 2,3,4,5-Tetrahydrodipicolinate + L-Glutamate + H2O (R07613, EC 2.6.1.83). Catalysed by LL-diaminopimelate aminotransferase: EDM05_047225.
6. LL-2,6-Diaminoheptanedioate <=> meso-2,6-Diaminoheptanedioate (R02735, EC 5.1.1.7). Catalysed by diaminopimelate epimerase: dapF (EDM05_60220).
7. meso-2,6-Diaminoheptanedioate <=> L-Lysine. Reaction R00451.

Shikimate pathway, phosphoenolpyruvate + erythrose-4P => chorismate (module M00022, partly present)
1. Phosphoenolpyruvate + D-Erythrose 4-phosphate <=> 2-Dehydro-3-deoxy-D-arabino-heptonate 7-phosphate. Phosphoenolpyruvate + D-Erythrose 4-phosphate + H2O <=> 2-Dehydro-3-deoxy-D-arabino-heptonate 7-phosphate + Orthophosphate (R01826, EC 2.5.1.54). Catalysed by 3-deoxy-7-phosphoheptulonate synthase: aroF (EDM05_040895).
2. 2-Dehydro-3-deoxy-D-arabino-heptonate 7-phosphate <=> 3-Dehydroquinate. 2-Dehydro-3-deoxy-D-arabino-heptonate 7-phosphate <=> 3-Dehydroquinate + Orthophosphate (R03083, EC 4.2.3.4). Catalysed by 3-dehydroquinate synthase: aroB (EDM05_043740).
3. 3-Dehydroquinate <=> 3-Dehydroshikimate. 3-Dehydroquinate <=> 3-Dehydroshikimate + H2O (R03084, EC 4.2.1.10). Catalysed by 3-dehydroquinate dehydratase II: aroQ (EDM05_018785).
4. 3-Dehydroshikimate <=> Shikimate. Reaction R02413.
5. Shikimate <=> Shikimate 3-phosphate. Reaction R02412.
6. Shikimate 3-phosphate <=> 5-O-(1-Carboxyvinyl)-3-phosphoshikimate. Reaction R03460.
7. 5-O-(1-Carboxyvinyl)-3-phosphoshikimate <=> Chorismate. 5-O-(1-Carboxyvinyl)-3-phosphoshikimate <=> Chorismate + Orthophosphate (R01714, EC 4.2.3.5). Catalysed by chorismate synthase: aroC (EDM05_042930).

C5 isoprenoid biosynthesis, non-mevalonate pathway (module M00096, partly present)
1. D-Glyceraldehyde 3-phosphate + Pyruvate <=> 1-Deoxy-D-xylulose 5-phosphate. Pyruvate + D-Glyceraldehyde 3-phosphate <=> 1-Deoxy-D-xylulose 5-phosphate + CO2 (R05636, EC 2.2.1.7). Catalysed by 1-deoxy-D-xylulose-5-phosphate synthase: dxs (EDM05_63530).
2. 1-Deoxy-D-xylulose 5-phosphate <=> 2-C-Methyl-D-erythritol 4-phosphate. 2-C-Methyl-D-erythritol 4-phosphate + NADP+ <=> 1-Deoxy-D-xylulose 5-phosphate + NADPH + H+ (R05688, EC 1.1.1.267). Catalysed by 1-deoxy-D-xylulose-5-phosphate reductoisomerase: dxr (EDM05_001010).
3. 2-C-Methyl-D-erythritol 4-phosphate <=> 4-(Cytidine 5'-diphospho)-2-C-methyl-D-erythritol. Reaction R05633.
4. 4-(Cytidine 5'-diphospho)-2-C-methyl-D-erythritol <=> 2-Phospho-4-(cytidine 5'-diphospho)-2-C-methyl-D-erythritol. Reaction R05634.
5. 2-Phospho-4-(cytidine 5'-diphospho)-2-C-methyl-D-erythritol <=> 2-C-Methyl-D-erythritol 2,4-cyclodiphosphate. 2-Phospho-4-(cytidine 5'-diphospho)-2-C-methyl-D-erythritol <=> 2-C-Methyl-D-erythritol 2,4-cyclodiphosphate + CMP (R05637, EC 4.6.1.12). Catalysed by 2-C-methyl-D-erythritol 2,4-cyclodiphosphate synthase: ispF (EDM05_011005).
6. 2-C-Methyl-D-erythritol 2,4-cyclodiphosphate <=> 1-Hydroxy-2-methyl-2-butenyl 4-diphosphate. Reaction R08689 or R10859.
7. 1-Hydroxy-2-methyl-2-butenyl 4-diphosphate <=> Isopentenyl diphosphate. Reaction R05884.
8. Isopentenyl diphosphate <=> Dimethylallyl diphosphate (R01123, EC 5.3.3.2). Catalysed by isopentenyl-diphosphate Delta-isomerase: fni (EDM05_037400).

Ornithine-ammonia cycle (module M00978, partly present)
1. Ammonia <=> L-Glutamine. Reaction R00253.
2. L-Glutamine <=> Carbamoyl phosphate. 2 ATP + L-Glutamine + HCO3- + H2O <=> 2 ADP + Orthophosphate + L-Glutamate + Carbamoyl phosphate (R00575, EC 6.3.5.5). Catalysed by carbamoyl-phosphate synthase large subunit: carB (EDM05_62750); carbamoyl-phosphate synthase small subunit: carA (EDM05_034950).
3. Carbamoyl phosphate <=> L-Citrulline. Carbamoyl phosphate + L-Ornithine <=> Orthophosphate + L-Citrulline (R01398, EC 2.1.3.3). Catalysed by ornithine carbamoyltransferase: argF (EDM05_027840).
4. L-Citrulline <=> N-(L-Arginino)succinate. ATP + L-Citrulline + L-Aspartate <=> AMP + Diphosphate + N-(L-Arginino)succinate (R01954, EC 6.3.4.5). Catalysed by argininosuccinate synthase: argG (EDM05_67375).
5. N-(L-Arginino)succinate <=> L-Arginine. N-(L-Arginino)succinate <=> Fumarate + L-Arginine (R01086, EC 4.3.2.1). Catalysed by argininosuccinate lyase: argH (EDM05_64955).
6. L-Arginine <=> CO2 + Ammonia. Reaction R13308.

Phenylalanine biosynthesis, chorismate => phenylpyruvate => phenylalanine (module M00024, partly present)
1. Chorismate <=> Prephenate (R01715, EC 5.4.99.5). Catalysed by chorismate mutase: aroH (EDM05_015025).
2. Prephenate <=> Phenylpyruvate. Prephenate <=> Phenylpyruvate + H2O + CO2 (R01373, EC 4.2.1.51). Catalysed by prephenate dehydratase: pheA (EDM05_60450).
3. Phenylpyruvate <=> L-Phenylalanine. L-Phenylalanine + 2-Oxoglutarate <=> Phenylpyruvate + L-Glutamate (R00694, EC 2.6.1.9). Catalysed by histidinol-phosphate aminotransferase: hisC.

Further reactions
* 2-Succinylbenzoyl-CoA <=> 1,4-Dihydroxy-2-naphthoyl-CoA. 2-Succinylbenzoyl-CoA <=> 1,4-Dihydroxy-2-naphthoyl-CoA + H2O (R07263, EC 4.1.3.36). Catalysed by naphthoate synthase: menB (EDM05_66875).
* Glycolate + Oxygen <=> Glyoxylate + Hydrogen peroxide (R00475, EC 1.1.3.15). Catalysed by glycolate dehydrogenase FAD-linked subunit: glcD (EDM05_58760).
* Glycine <=> Ammonia. Glycine + Tetrahydrofolate + NAD+ <=> 5,10-Methylenetetrahydrofolate + Ammonia + CO2 + NADH + H+ (R01221, EC 1.4.1.27). Catalysed by dihydrolipoyl dehydrogenase: lpdA (EDM05_58075); glycine cleavage system T protein (aminomethyltransferase): gcvT (EDM05_63955).
* GTP <=> 2,5-Diamino-6-(5-phospho-D-ribosylamino)pyrimidin-4(3H)-one. GTP + 4 H2O <=> Formate + 2,5-Diamino-6-(5-phospho-D-ribosylamino)pyrimidin-4(3H)-one + 2 Orthophosphate (R00425, EC 3.5.4.25). Catalysed by 3,4-dihydroxy 2-butanone 4-phosphate synthase / GTP cyclohydrolase II: ribBA (EDM05_57990).
* 2,5-Diamino-6-(5-phospho-D-ribosylamino)pyrimidin-4(3H)-one <=> 5-Amino-6-(5'-phosphoribosylamino)uracil. 2,5-Diamino-6-(5-phospho-D-ribosylamino)pyrimidin-4(3H)-one + H2O <=> 5-Amino-6-(5'-phosphoribosylamino)uracil + Ammonia (R03459, EC 3.5.4.26). Catalysed by diaminohydroxyphosphoribosylaminopyrimidine deaminase / 5-amino-6-(5-phosphoribosylamino)uracil reductase: ribD (EDM05_037525).
* 5-Amino-6-(5'-phosphoribosylamino)uracil <=> 5-Amino-6-(5'-phospho-D-ribitylamino)uracil. 5-Amino-6-(5'-phospho-D-ribitylamino)uracil + NADP+ <=> 5-Amino-6-(5'-phosphoribosylamino)uracil + NADPH + H+ (R03458, EC 1.1.1.193). Catalysed by diaminohydroxyphosphoribosylaminopyrimidine deaminase / 5-amino-6-(5-phosphoribosylamino)uracil reductase: ribD.
* D-Ribulose 5-phosphate <=> L-3,4-Dihydroxybutan-2-one 4-phosphate. D-Ribulose 5-phosphate <=> L-3,4-Dihydroxybutan-2-one 4-phosphate + Formate (R07281, EC 4.1.99.12). Catalysed by 3,4-dihydroxy 2-butanone 4-phosphate synthase / GTP cyclohydrolase II: ribBA.
* D-Fructose 6-phosphate <=> D-Mannose 6-phosphate. D-Mannose 6-phosphate <=> D-Fructose 6-phosphate (R00772, EC 5.3.1.8). Catalysed by mannose-6-phosphate isomerase: EDM05_019175.
* GDP-mannose <=> GDP-L-galactose (R00889, EC 5.1.3.18). Catalysed by GDP-D-mannose 3', 5'-epimerase: EDM05_040005.
* Uroporphyrinogen III <=> Precorrin 2. 2 S-Adenosyl-L-methionine + Uroporphyrinogen III <=> 2 S-Adenosyl-L-homocysteine + Precorrin 2 (R03194, EC 2.1.1.107). Catalysed by uroporphyrin-III C-methyltransferase: cobA (EDM05_040935).
* Indoleglycerol phosphate <=> Indole. Indoleglycerol phosphate <=> Indole + D-Glyceraldehyde 3-phosphate (R02340, EC 4.2.1.20). Catalysed by tryptophan synthase alpha chain: trpA (EDM05_62575).
* L-Methionine <=> S-Adenosyl-L-methionine. Orthophosphate + Diphosphate + S-Adenosyl-L-methionine <=> ATP + L-Methionine + H2O (R00177, EC 2.5.1.6). Catalysed by S-adenosylmethionine synthetase: metK (EDM05_018080).
* Acetyl-CoA + Oxaloacetate <=> Citrate. Citrate + CoA <=> Acetyl-CoA + H2O + Oxaloacetate (R00351, EC 2.3.3.5). Catalysed by 2-methylcitrate synthase: EDM05_014555.
* Citrate <=> cis-Aconitate. Citrate <=> cis-Aconitate + H2O (R01325, EC 4.2.1.3). Catalysed by aconitate hydratase 2 / 2-methylisocitrate dehydratase: acnB (EDM05_65670).
